L-proline biosynthesis III in an organism or community that the file does not name
Subsystem of BPE_RA9 (Devlin-Moyer/macaw), a genome-scale metabolic model of an organism or community that the file does not name. It holds 4 reactions and 5 genes.

1. ornithine aminotransferase;ornithine delta-aminotransferase;ornithine-delta-aminotransferase;ornithine delta-transaminase, EC 2.6.1.13
   2-oxoglutarate + L-ornithine <=> L-glutamate + L-glutamate-5-semialdehyde  (system)
   Genes: BP0539 or BP3539

2. glutamate 5-kinase;gamma-glutamyl kinase, EC 2.7.2.11
   ATP + L-glutamate => ADP + gamma-L-glutamyl 5-phosphate  (system)
   Genes: BP0746

3. glutamate-5-semialdehyde dehydrogenase;gamma-glutamyl phosphate reductase, EC 1.2.1.41
   gamma-L-glutamyl 5-phosphate + NADPH + H+ => L-glutamate-5-semialdehyde + NADP+ + phosphate  (system)
   Genes: BP2041

4. pyrroline-5-carboxylate reductase;PCA reductase, EC 1.5.1.2
   (S)-1-pyrroline-5-carboxylate + NADH-P-OR-NOP + 2 H+ => NAD(P)+ + L-proline  (system)
   Genes: BP1280

Genes: BP0539, BP3539, BP2041, BP1280, BP0746